C5-Branched dibasic acid metabolism in Oligotropha carboxidovorans (strain ATCC 49405 / DSM 1227 / OM5)
Subsystem of Path2Models BMID000000142708, a genome-scale metabolic model of Oligotropha carboxidovorans (strain ATCC 49405 / DSM 1227 / OM5). It holds 5 reactions and 13 genes.
The model assigns no subsystems; reactions are grouped by the KEGG pathway of their KEGG reaction, so a group may be only a fragment of its pathway. Arrows are two-way because the pipeline did not curate directions.

reaction | equation | compartment | EC | gene rule | PMID
R03898 | H2O + citraconate(2-) ⇌ D-erythro-3-methylmalate(2-) | intracellular | 4.2.1.35 | OCA5_c02440 or OCA5_c02460 | -
(2R,3S)-3-methylmalate:NAD+ oxidoreductase | NADH(2-) + CO(2) + 2-oxobutanoate ⇌ D-erythro-3-methylmalate(2-) + NAD(+) | intracellular | 1.1.1.85, 1.1.1.n5 | OCA5_c02380 | -
(R)-2-Methylmalate hydro-lyase | H2O + citraconate(2-) ⇌ D-citramalate(2-) | intracellular | 4.2.1.35 | OCA5_c02440 or OCA5_c02460 | -
pyruvate:pyruvate acetaldehydetransferase (decarboxylating) | H(+) + 2 pyruvate ⇌ CO(2) + 2-acetyllactate | intracellular | 2.2.1.6, 4.1.3.18 | OCA5_c26830 or OCA5_c26840 or MetaCyc_GJPZ_2683_MONOMER or MetaCyc_GJPZ_2684_MONOMER | -
Itaconate:CoA ligase (ADP-forming) | CoA + itaconate(2-) + ATP ⇌ itaconyl-CoA(5-) + ADP + phosphate | intracellular | 6.2.1.5 | OCA5_c13350 or OCA5_c13360 or OCA5_c14950 or OCA5_c14960 or OCA5_c15060 or OCA5_c15070 | -

Genes: OCA5_c02440, OCA5_c02460, OCA5_c02380, OCA5_c26830, OCA5_c26840, MetaCyc_GJPZ_2683_MONOMER, MetaCyc_GJPZ_2684_MONOMER, OCA5_c13350, OCA5_c13360, OCA5_c14950, OCA5_c14960, OCA5_c15060, OCA5_c15070